One subsystem of EMBL GEMs Staphylococcus cohnii subsp cohnii 532, a genome-scale metabolic model of Staphylococcus cohnii subsp cohnii 532: 6 reactions and 3 genes.
The model file names no subsystems; reactions are grouped by the subsystem or pathway that their identifiers have in BiGG, VMH, KEGG or MetaCyc, so a group may be only a fragment of its pathway.

- ATP + R Mevalonate => ADP + H+ + R 5 Phosphomevalonate in the cytosol. Mevalonate kinase  atp (EC 2.7.1.36), encoded by WP_046207278.1.
- ATP + R 5 Phosphomevalonate => ADP + R 5 Diphosphomevalonate in the cytosol. Phosphomevalonate kinase (EC 2.7.4.2), encoded by WP_046207280.1.
- ATP + R 5 Diphosphomevalonate => ADP + CO2 + Isopentenyl diphosphate + Phosphate in the cytosol. Diphosphomevalonate decarboxylase (EC 4.1.1.33), encoded by WP_046207279.1.
- CTP + R Mevalonate => CDP + H+ + R 5 Phosphomevalonate in the cytosol. Mevalonate kinase  ctp (EC 2.7.1.36), encoded by WP_046207278.1.
- GTP + R Mevalonate => GDP + H+ + R 5 Phosphomevalonate in the cytosol. Mevalonate kinase  gtp (EC 2.7.1.36), encoded by WP_046207278.1.
- UTP + R Mevalonate => H+ + UDP + R 5 Phosphomevalonate in the cytosol. Mevalonate kinase  utp (EC 2.7.1.36), encoded by WP_046207278.1.

Genes: WP_046207279.1, WP_046207278.1, WP_046207280.1

Subsystem: Sterol Biosynthesis